A KEGG organism pathway
Organism: Bilophila wadsworthia (Prokaryotes > Bacteria > Thermodesulfobacteriota > Bilophila)
Derived from the reference map by orthology, which does not show that the pathway is active here.
Only part of this genome's gene assignments is listed here.

Reactions:
- Succinate <=> Fumarate. Quinone + Succinate <=> Hydroquinone + Fumarate (R02164, EC 1.3.5.1). Catalysed by succinate dehydrogenase iron-sulfur subunit: WCP94_001518.
- 4-Hydroxy-2-oxopentanoate <=> Pyruvate + Acetaldehyde. Acetaldehyde + Pyruvate <=> 4-Hydroxy-2-oxopentanoate (R00750, EC 4.1.3.39). Catalysed by 4-hydroxy 2-oxovalerate aldolase: WCP94_002262.
- Pyruvate <=> Phosphoenolpyruvate. ATP + Pyruvate + Orthophosphate <=> AMP + Phosphoenolpyruvate + Diphosphate (R00206, EC 2.7.9.1). Catalysed by pyruvate, orthophosphate dikinase: WCP94_003011.
- Succinate <=> Succinyl-CoA. ATP + Succinate + CoA <=> ADP + Orthophosphate + Succinyl-CoA (R00405, EC 6.2.1.5). Catalysed by succinyl-CoA synthetase beta subunit: WCP94_001939.
- 2-Oxoglutarate <=> Isocitrate. Isocitrate + NADP+ <=> 2-Oxoglutarate + CO2 + NADPH + H+ (R00267, EC 1.1.1.42). Catalysed by isocitrate dehydrogenase: WCP94_000927.
- Oxaloacetate + Acetyl-CoA <=> Citrate. Citrate + CoA <=> Acetyl-CoA + H2O + Oxaloacetate (R00351, EC 2.3.3.3). Catalysed by citrate (Re)-synthase: WCP94_002211.
- Isocitrate <=> Oxalosuccinate. Isocitrate + NADP+ <=> Oxalosuccinate + NADPH + H+ (R01899, EC 1.1.1.42). Catalysed by isocitrate dehydrogenase: WCP94_000927.
- Oxalosuccinate <=> 2-Oxoglutarate. Oxalosuccinate <=> 2-Oxoglutarate + CO2 (R00268, EC 1.1.1.42). Catalysed by isocitrate dehydrogenase: WCP94_000927.
- D-Fructose 6-phosphate + D-Glyceraldehyde 3-phosphate <=> D-Erythrose 4-phosphate + D-Xylulose 5-phosphate (R01067, EC 2.2.1.1). Catalysed by transketolase: WCP94_004242.
- Sedoheptulose 7-phosphate + D-Glyceraldehyde 3-phosphate <=> D-Ribose 5-phosphate + D-Xylulose 5-phosphate (R01641, EC 2.2.1.1). Catalysed by transketolase: WCP94_004242.
- Glycine <=> L-Serine. 5,10-Methylenetetrahydrofolate + Glycine + H2O <=> Tetrahydrofolate + L-Serine (R00945, EC 2.1.2.1). Catalysed by glycine hydroxymethyltransferase: WCP94_002502.
- D-Fructose 6-phosphate <=> alpha-D-Glucose 6-phosphate. alpha-D-Glucose 6-phosphate <=> D-Fructose 6-phosphate (R13199, EC 5.3.1.9). Catalysed by glucose-6-phosphate isomerase: WCP94_001535.
- alpha-D-Glucose 6-phosphate <=> beta-D-Glucose 6-phosphate (R02739, EC 5.3.1.9). Catalysed by glucose-6-phosphate isomerase: WCP94_001535.
- Phenylacetic acid <=> Phenylacetyl-CoA. ATP + Phenylacetic acid + CoA <=> AMP + Diphosphate + Phenylacetyl-CoA (R02539, EC 6.2.1.30). Catalysed by phenylacetate-CoA ligase: WCP94_001566.
- (3S)-3-Hydroxyadipyl-CoA <=> 3-Oxoadipyl-CoA. (3S)-3-Hydroxyadipyl-CoA + NAD+ <=> 3-Oxoadipyl-CoA + NADH + H+ (R06941, EC 1.1.1.157). Catalysed by 3-hydroxybutyryl-CoA dehydrogenase: WCP94_000551.
- Coenzyme M 7-mercaptoheptanoylthreonine-phosphate heterodisulfide <=> Coenzyme B + Coenzyme M. Coenzyme B + Coenzyme M + 2 Oxidized ferredoxin <=> Coenzyme M 7-mercaptoheptanoylthreonine-phosphate heterodisulfide + 2 Reduced ferredoxin + 2 H+ (R11931, EC 1.8.7.3). Catalysed by heterodisulfide reductase subunit A2: WCP94_001529.
- Coenzyme M 7-mercaptoheptanoylthreonine-phosphate heterodisulfide <=> Coenzyme B + Coenzyme M. Coenzyme B + Coenzyme M + 2 Coenzyme F420 + 2 Reduced ferredoxin + 2 H+ <=> Coenzyme M 7-mercaptoheptanoylthreonine-phosphate heterodisulfide + 2 Reduced coenzyme F420 + 2 Oxidized ferredoxin (R11928, EC 1.8.98.4). Catalysed by heterodisulfide reductase subunit A2: WCP94_001529.
- Coenzyme M 7-mercaptoheptanoylthreonine-phosphate heterodisulfide <=> Coenzyme B + Coenzyme M. Coenzyme B + Coenzyme M + 2 Reduced ferredoxin + 2 H+ <=> Coenzyme M 7-mercaptoheptanoylthreonine-phosphate heterodisulfide + 2 Oxidized ferredoxin + 2 Hydrogen (R11943, EC 1.8.98.5). Catalysed by heterodisulfide reductase subunit A2: WCP94_001529.
- Coenzyme M 7-mercaptoheptanoylthreonine-phosphate heterodisulfide <=> Coenzyme B + Coenzyme M. Coenzyme B + Coenzyme M + 2 Reduced ferredoxin + 2 CO2 + 2 H+ <=> Coenzyme M 7-mercaptoheptanoylthreonine-phosphate heterodisulfide + 2 Oxidized ferredoxin + 2 Formate (R11944, EC 1.8.98.6). Catalysed by heterodisulfide reductase subunit A2: WCP94_001529.
- Acetate <=> Acetyl phosphate. ATP + Acetate <=> ADP + Acetyl phosphate (R00315, EC 2.7.2.1). Catalysed by acetate kinase: WCP94_003572.
- 3-Oxopropanoate <=> Acetyl-CoA. 3-Oxopropanoate + CoA + NAD+ <=> Acetyl-CoA + CO2 + NADH + H+ (R00705, EC 1.2.1.18, 1.2.1.27). Catalysed by malonate-semialdehyde dehydrogenase (acetylating) / methylmalonate-semialdehyde dehydrogenase: WCP94_003055.
- 3-Oxopropanoate <=> Acetyl-CoA. 3-Oxopropanoate + CoA + NADP+ <=> Acetyl-CoA + CO2 + NADPH + H+ (R00706, EC 1.2.1.18). Catalysed by malonate-semialdehyde dehydrogenase (acetylating) / methylmalonate-semialdehyde dehydrogenase: WCP94_003055.
- Acetate <=> Acetyl-CoA. ATP + Acetate + CoA <=> ADP + Acetyl-CoA + Orthophosphate (R00229, EC 6.2.1.13). Catalysed by acetate---CoA ligase (ADP-forming): WCP94_004022.
- Pyruvate <=> Acetyl-CoA. Pyruvate + CoA + NAD+ <=> Acetyl-CoA + CO2 + NADH + H+ (R00209, EC 1.2.1.104). Catalysed by dihydrolipoyl dehydrogenase: WCP94_001099.
- (S)-3-Hydroxybutanoyl-CoA <=> Acetoacetyl-CoA. (S)-3-Hydroxybutanoyl-CoA + NADP+ <=> Acetoacetyl-CoA + NADPH + H+ (R01976, EC 1.1.1.157). Catalysed by 3-hydroxybutyryl-CoA dehydrogenase: WCP94_000551.
- 2-Oxoglutarate <=> Succinyl-CoA. 2-Oxoglutarate + CoA + NAD+ <=> Succinyl-CoA + CO2 + NADH + H+ (R08549, EC 1.2.1.105). Catalysed by dihydrolipoyl dehydrogenase: WCP94_001099.
- 5-Aminolevulinate <=> Porphobilinogen. 2 5-Aminolevulinate <=> Porphobilinogen + 2 H2O (R00036, EC 4.2.1.24). Catalysed by porphobilinogen synthase: WCP94_002375.
- 3-Phospho-D-glycerate <=> 3-Phosphonooxypyruvate. 3-Phospho-D-glycerate + NAD+ <=> 3-Phosphonooxypyruvate + NADH + H+ (R01513, EC 1.1.1.95). Catalysed by D-3-phosphoglycerate dehydrogenase / 2-oxoglutarate reductase: WCP94_002862.
- Glycerone phosphate <=> Methylglyoxal. Glycerone phosphate <=> Methylglyoxal + Orthophosphate (R01016, EC 4.2.3.3). Catalysed by methylglyoxal synthase: WCP94_000766.
- D-Ribose 5-phosphate <=> 5-Phospho-alpha-D-ribose 1-diphosphate. ATP + D-Ribose 5-phosphate <=> AMP + 5-Phospho-alpha-D-ribose 1-diphosphate (R01049, EC 2.7.6.1). Catalysed by ribose-phosphate pyrophosphokinase: WCP94_002010.
- (2R,3R)-3-Methylornithinyl-N6-lysine <=> (2R,3R)-3-Methylglutamyl-5-semialdehyde-N6-lysine. (2R,3R)-3-Methylornithinyl-N6-lysine + NAD+ + H2O <=> (2R,3R)-3-Methylglutamyl-5-semialdehyde-N6-lysine + Ammonia + NADH + H+ (R10012, EC 1.4.1.-). Catalysed by 3-methylornithyl-N6-L-lysine dehydrogenase: WCP94_000321.
- L-Serine <=> 5,10-Methylenetetrahydromethanopterin. L-Serine + 5,6,7,8-Tetrahydromethanopterin <=> 5,10-Methylenetetrahydromethanopterin + Glycine + H2O (R09099, EC 2.1.2.1). Catalysed by glycine hydroxymethyltransferase: WCP94_002502.
- alpha-D-Glucose 6-phosphate <=> beta-D-Fructose 6-phosphate (R02740, EC 5.3.1.9). Catalysed by glucose-6-phosphate isomerase: WCP94_001535.
- Xanthine <=> Urate. Xanthine + NAD+ + H2O <=> Urate + NADH + H+ (R02103, EC 1.17.1.4). Catalysed by xanthine dehydrogenase FAD-binding subunit: WCP94_000920; xanthine dehydrogenase iron-sulfur-binding subunit: WCP94_000921.
- 3'-Phosphoadenylyl sulfate <=> Adenylyl sulfate. 3'-Phosphoadenylyl sulfate + H2O <=> Adenylyl sulfate + Orthophosphate (R00508, EC 3.1.3.7). Catalysed by bifunctional oligoribonuclease and PAP phosphatase NrnA: WCP94_002123.
- Ethanol <=> Acetaldehyde. Ethanol + NAD+ <=> Acetaldehyde + NADH + H+ (R00754, EC 1.1.1.1). Catalysed by alcohol dehydrogenase: WCP94_000842, WCP94_003264.
- D-Glucose 1-phosphate <=> alpha-D-Glucose 6-phosphate (R00959, EC 5.4.2.2). Catalysed by phosphomannomutase / phosphoglucomutase: WCP94_001648.
- O-Phospho-L-homoserine <=> L-Threonine. O-Phospho-L-homoserine + H2O <=> L-Threonine + Orthophosphate (R01466, EC 4.2.3.1). Catalysed by threonine synthase: WCP94_000680.
- 2,3,4,5-Tetrahydrodipicolinate <=> (2S,4S)-4-Hydroxy-2,3,4,5-tetrahydrodipicolinate. 2,3,4,5-Tetrahydrodipicolinate + NAD+ + H2O <=> (2S,4S)-4-Hydroxy-2,3,4,5-tetrahydrodipicolinate + NADH + H+ (R04198, EC 1.17.1.8). Catalysed by 4-hydroxy-tetrahydrodipicolinate reductase: WCP94_003722.
- 2,3,4,5-Tetrahydrodipicolinate <=> (2S,4S)-4-Hydroxy-2,3,4,5-tetrahydrodipicolinate. 2,3,4,5-Tetrahydrodipicolinate + NADP+ + H2O <=> (2S,4S)-4-Hydroxy-2,3,4,5-tetrahydrodipicolinate + NADPH + H+ (R04199, EC 1.17.1.8). Catalysed by 4-hydroxy-tetrahydrodipicolinate reductase: WCP94_003722.
- trans-3-Chloro-2-propene-1-ol <=> trans-3-Chloroallyl aldehyde. trans-3-Chloro-2-propene-1-ol + NAD+ <=> trans-3-Chloroallyl aldehyde + NADH + H+ (R05233, EC 1.1.1.1). Catalysed by alcohol dehydrogenase: WCP94_000842, WCP94_003264.
- cis-3-Chloro-2-propene-1-ol <=> cis-3-Chloroallyl aldehyde. cis-3-Chloro-2-propene-1-ol + NAD+ <=> cis-3-Chloroallyl aldehyde + NADH + H+ (R05234, EC 1.1.1.1). Catalysed by alcohol dehydrogenase: WCP94_000842, WCP94_003264.
- 1-Hydroxymethylnaphthalene <=> 1-Naphthaldehyde. 1-Hydroxymethylnaphthalene + NAD+ <=> 1-Naphthaldehyde + NADH + H+ (R06917, EC 1.1.1.1). Catalysed by alcohol dehydrogenase: WCP94_000842, WCP94_003264.
- (2-Naphthyl)methanol <=> 2-Naphthaldehyde. (2-Naphthyl)methanol + NAD+ <=> 2-Naphthaldehyde + NADH + H+ (R06927, EC 1.1.1.1). Catalysed by alcohol dehydrogenase: WCP94_000842, WCP94_003264.
- 2,4-Diamino-6-nitrotoluene <=> 2,4-Diamino-6-hydroxylaminotoluene (R08034, EC 1.12.99.6). Catalysed by hydrogenase small subunit: WCP94_003604.
- L-Fucono-1,5-lactone <=> L-Fuconate. L-Fucono-1,5-lactone + H2O <=> L-Fuconate (R10689, EC 3.1.1.120). Catalysed by L-fucono-1,5-lactonase: WCP94_004479.

The pathway described above: Microbial metabolism in diverse environments - Bilophila wadsworthia
KEGG pathway bws01120
Class: Pathway map

Modules complete in this genome:
- Phosphate acetyltransferase-acetate kinase pathway, acetyl-CoA => acetate (M00579)
- CAM (Crassulacean acid metabolism), light (M00169)
